One subsystem of CS_Ca_W_Cu (mkulyashov/20ZR_CS_GSM_model_mSystems), a genome-scale metabolic model of an organism or community that the file does not name: 8 reactions and 7 genes.
The model file names no subsystems; reactions are grouped by the subsystem or pathway that their identifiers have in BiGG, VMH, KEGG or MetaCyc, so a group may be only a fragment of its pathway.

1. threonine deaminase, EC 4.3.1.19
   L-threonine -> H+ + ammonia + 2-oxobutanoate  (cytosol)
   Genes: MEALZ_3435

2. ketol-acid reductoisomerase, EC 1.1.1.86
   H+ + NADPH + 2-aceto-2-hydroxy-butanoate -> NADP+ + 2,3-dihydroxy-3-methylvalerate  (cytosol)
   Genes: MEALZ_3314

3. dihydroxy-acid dehydratase (2,3-dihydroxy-3-methylpentanoate), EC 4.2.1.9
   2,3-dihydroxy-3-methylvalerate -> H2O + (S)-3-methyl-2-oxopentanoate  (cytosol)
   Genes: MEALZ_1795

4. acetolactate synthase, EC 2.2.1.6
   H+ + 2 pyruvate -> CO2 + (S)-2-acetolactate  (cytosol)
   Genes: MEALZ_3315 and MEALZ_3316

5. ketol-acid reductoisomerase (2,3-dihydroxy-3-methylbutanoate), EC 1.1.1.383, 1.1.1.86
   H+ + NADPH + (S)-2-acetolactate -> NADP+ + 2,3-dihydroxy-3-methylbutanoate  (cytosol)
   Genes: MEALZ_3314

6. dihydroxy-acid dehydratase (2,3-dihydroxy-3-methylbutanoate), EC 4.2.1.9
   2,3-dihydroxy-3-methylbutanoate -> H2O + 3-methyl-2-oxobutanoate  (cytosol)
   Genes: MEALZ_1795

7. 2-isopropylmalate synthase, EC 2.3.3.13
   H2O + acetyl-CoA + 3-methyl-2-oxobutanoate -> H+ + coenzyme A + (2S)-2-isopropylmalate  (cytosol)
   Genes: MEALZ_3312

8. 3-isopropylmalate dehydrogenase, EC 1.1.1.85
   NAD+ + (2R,3S)-3-isopropylmalate -> NADH + CO2 + 4-methyl-2-oxopentanoate  (cytosol)
   Genes: MEALZ_1502

Genes: MEALZ_3435, MEALZ_3314, MEALZ_1795, MEALZ_3315, MEALZ_3316, MEALZ_1502, MEALZ_3312

Subsystem: Valine, leucine, and isoleucine metabolism